Pantothenate and CoA biosynthesis - Synechococcus elongatus PCC6301
KEGG pathway syc00770
Organism: Synechococcus elongatus PCC6301 (Prokaryotes > Bacteria > Cyanobacteriota > Synechococcus)
The steps and any description are KEGG's general ones. This genome's genes are matched to them by orthology.
Class: Metabolism > Metabolism of cofactors and vitamins

Coenzyme A biosynthesis, pantothenate => CoA (module M00120, complete in this genome)
1) Pantothenate => D-4'-Phosphopantothenate. ATP + Pantothenate <=> ADP + D-4'-Phosphopantothenate (R03018, EC 2.7.1.33). Catalysed by type III pantothenate kinase: syc2285_d.
2) D-4'-Phosphopantothenate => (R)-4'-Phosphopantothenoyl-L-cysteine. CTP + D-4'-Phosphopantothenate + L-Cysteine <=> CMP + Diphosphate + (R)-4'-Phosphopantothenoyl-L-cysteine (R04231, EC 6.3.2.5). Catalysed by phosphopantothenoylcysteine decarboxylase / phosphopantothenate---cysteine ligase: dfp (syc1220_c).
3) (R)-4'-Phosphopantothenoyl-L-cysteine => Pantetheine 4'-phosphate. (R)-4'-Phosphopantothenoyl-L-cysteine <=> Pantetheine 4'-phosphate + CO2 (R03269, EC 4.1.1.36). Catalysed by phosphopantothenoylcysteine decarboxylase / phosphopantothenate---cysteine ligase: dfp.
4) Pantetheine 4'-phosphate <=> Dephospho-CoA. ATP + Pantetheine 4'-phosphate <=> Diphosphate + Dephospho-CoA (R03035, EC 2.7.7.3). Catalysed by pantetheine-phosphate adenylyltransferase: coaD (syc2088_d).
5) Dephospho-CoA => CoA. ATP + Dephospho-CoA <=> ADP + CoA (R00130, EC 2.7.1.24). Catalysed by dephospho-CoA kinase: syc1240_c.

Pantothenate biosynthesis, valine/L-aspartate => pantothenate (module M00119, partly present)
1) L-Valine <=> 3-Methyl-2-oxobutanoic acid. L-Valine + 2-Oxoglutarate <=> 3-Methyl-2-oxobutanoic acid + L-Glutamate (R01214, EC 2.6.1.42). Catalysed by branched-chain amino acid aminotransferase: livE (syc0517_c).
2) 3-Methyl-2-oxobutanoic acid => 2-Dehydropantoate. 5,10-Methylenetetrahydrofolate + 3-Methyl-2-oxobutanoic acid + H2O <=> Tetrahydrofolate + 2-Dehydropantoate (R01226, EC 2.1.2.11). Catalysed by 3-methyl-2-oxobutanoate hydroxymethyltransferase: panB (syc1724_c).
3) 2-Dehydropantoate <=> (R)-Pantoate. Reaction R02472. No gene is listed for this step.
4) New starting compound: L-Aspartate => beta-Alanine. Reaction R00489. No gene is listed for this step.
5) (R)-Pantoate + beta-Alanine => Pantothenate. ATP + (R)-Pantoate + beta-Alanine <=> AMP + Diphosphate + Pantothenate (R02473, EC 6.3.2.1). Catalysed by pantoate ligase / CMP/dCMP kinase: panC (syc0399_d).

Further reactions
3-Aminopropanal => beta-Alanine. 3-Aminopropanal + NAD+ + H2O <=> beta-Alanine + NADH + H+ (R00904, EC 1.2.1.3). Catalysed by aldehyde dehydrogenase (NAD+): syc1030_d.
CoA + Apo-[acyl-carrier protein] => Acyl-carrier protein + Adenosine 3',5'-bisphosphate. CoA + Apo-[acyl-carrier protein] <=> Adenosine 3',5'-bisphosphate + Acyl-carrier protein (R01625, EC 2.7.8.-). Catalysed by 4'-phosphopantetheinyl transferase: syc2288_d.
Pyruvate => (S)-2-Acetolactate. (S)-2-Acetolactate + CO2 <=> 2 Pyruvate (R00226, EC 2.2.1.6). Catalysed by acetolactate synthase I/II/III large subunit: ilvB (syc1366_c); acetolactate synthase I/III small subunit: ilvN (syc1672_c).
(S)-2-Acetolactate => (R)-2,3-Dihydroxy-3-methylbutanoate. (R)-2,3-Dihydroxy-3-methylbutanoate + NADP+ <=> (S)-2-Acetolactate + NADPH + H+ (R04439, EC 1.1.1.86). Catalysed by ketol-acid reductoisomerase: ilvC (syc0010_c).
(R)-2,3-Dihydroxy-3-methylbutanoate => 3-Methyl-2-oxobutanoic acid. (R)-2,3-Dihydroxy-3-methylbutanoate <=> 3-Methyl-2-oxobutanoic acid + H2O (R04441, EC 4.2.1.9). Catalysed by dihydroxy-acid dehydratase: ilvD (syc0898_c).
Pantetheine => Pantetheine 4'-phosphate. ATP + Pantetheine <=> ADP + Pantetheine 4'-phosphate (R02971, EC 2.7.1.33). Catalysed by type III pantothenate kinase: syc2285_d.
N-((R)-Pantothenoyl)-L-cysteine => (R)-4'-Phosphopantothenoyl-L-cysteine. ATP + N-((R)-Pantothenoyl)-L-cysteine <=> ADP + (R)-4'-Phosphopantothenoyl-L-cysteine (R04391, EC 2.7.1.33). Catalysed by type III pantothenate kinase: syc2285_d.

Modules complete in this genome
Valine/isoleucine biosynthesis, pyruvate => valine / 2-oxobutanoate => isoleucine (M00019)
Coenzyme A biosynthesis, pantothenate => CoA (M00120)
